Lactobacillus johnsonii strain 987_LJOH (Tjmoutinho/Lactobacillus), a genome-scale metabolic model of Lactobacillus johnsonii: subsystems with one or two reactions
The model file names no subsystems; reactions are grouped by the subsystem or pathway that their identifiers have in BiGG, VMH, KEGG or MetaCyc, so a group may be only a fragment of its pathway.

1. trans-2-Methyl-5-isopropylhexa-2,5-dienal dehydrogenase, EC 1.2.1.-
   H2O + NAD + trans-2-Methyl-5-isopropylhexa-2,5-dienal <=> NADH + 2 H+ + trans-2-Methyl-5-isopropylhexa-2,5-dienoic acid  (cytosol)
   Genes: 33959_._146_._peg_._1440
2. cis-2-Methyl-5-isopropylhexa-2,5-dienal dehydrogenase, EC 1.2.1.-
   H2O + NAD + cis-2-Methyl-5-isopropylhexa-2,5-dienal <=> NADH + 2 H+ + cis-2-Methyl-5-isopropylhexa-2,5-dienoic acid  (cytosol)
   Genes: 33959_._146_._peg_._1440
Subsystem: Limonene and pinene degradation

1. S-ribosylhomocysteine lyase, EC 4.4.1.21
   S-Ribosylhomocysteine => Homocysteine + 4-5-dihydroxy-2-3-pentanedione  (cytosol)
   Genes: 33959_._146_._peg_._554
Subsystem: S-adenosyl-L-methionine cycle I

1. ATP:D-fructose-6-phosphate 1-phosphotransferase, EC 2.7.1.11
   ATP + D-fructose-6-phosphate <=> ADP + H+ + D-fructose-1,6-bisphosphate  (cytosol)
   Genes: 33959_._146_._peg_._1173 or (33959_._146_._peg_._469 or 33959_._146_._peg_._470)
2. D-fructose-1,6-bisphosphate D-glyceraldehyde-3-phosphate-lyase (glycerone-phosphate-forming), EC 4.1.2.13
   D-fructose-1,6-bisphosphate <=> Glycerone-phosphate + Glyceraldehyde3-phosphate  (cytosol)
   Genes: 33959_._146_._peg_._120
Subsystem: Methane metabolism

1. acetyl-CoA:oxaloacetate C-acetyltransferase [(pro-S)-carboxymethyl-forming, ADP-phosphorylating], EC 2.3.3.8
   ATP + CoA + Citrate <=> ADP + Phosphate + Acetyl-CoA + Oxaloacetate  (cytosol)
   Genes: 33959_._146_._peg_._1000
2. (S)-malate hydro-lyase (fumarate-forming), EC 4.2.1.2
   L-Malate <=> H2O + Fumarate  (cytosol)
   Genes: 33959_._146_._peg_._1375
Subsystem: Citrate cycle (TCA cycle)

1. diphosphate phosphohydrolase, EC 3.6.1.1
   H2O + PPi => 2 Phosphate + H+  (cytosol)
   Genes: 33959_._146_._peg_._1516
Subsystem: (aminomethyl)phosphonate degradation

1. N-Acetyl-beta-alanine amidohydrolase, EC 3.5.1.21
   H2O + N-Acetyl-beta-alanine <=> Acetate + beta-Alanine  (cytosol)
   Genes: 33959_._146_._peg_._311
Subsystem: beta-Alanine metabolism

1. CTP:ethanolamine-phosphate cytidylyltransferase, EC 2.7.7.14
   CTP + Ciliatine <=> PPi + H+ + CMPciliatine  (cytosol)
   Genes: 33959_._146_._peg_._738
Subsystem: Phosphonate and phosphinate metabolism

1. galactarate hydro-lyase (5-dehydro-4-deoxy-D-glucarate-forming), EC 4.2.1.42
   D-Mucic acid => H2O + 5-Dehydro-4-deoxy-D-glucarate  (cytosol)
   Genes: 33959_._146_._peg_._1136
2. rxn07493, EC 2.7.7.-, 2.7.7.69
   Phosphate + H+ + GDP-L-galactose <=> GDP + L-Galactose 1-phosphate  (cytosol)
   Genes: 33959_._146_._peg_._1199
Subsystem: Ascorbate and aldarate metabolism

1. ATP:acetate phosphotransferase, EC 2.7.2.1, 2.7.2.15
   ATP + Acetate <=> ADP + Acetylphosphate  (cytosol)
   Genes: 33959_._146_._peg_._73 or 33959_._146_._peg_._997
2. acetyl-CoA:phosphate acetyltransferase, EC 2.3.1.8
   Phosphate + Acetyl-CoA <=> CoA + Acetylphosphate  (cytosol)
   Genes: 33959_._146_._peg_._967
Subsystem: Taurine and hypotaurine metabolism

1. N-(D-1-carboxyethyl)-beta-alanine:NAD+ oxidoreductase (beta-alanine-forming), EC 1.5.1.26
   H2O + NAD + beta-Alanopine <=> NADH + Pyruvate + H+ + beta-Alanine  (cytosol)
   Genes: 33959_._146_._peg_._1359
Subsystem: pyruvate fermentation to opines

1. acetaldehyde:NAD+ oxidoreductase (CoA-acetylating), EC 1.2.1.10
   NAD + CoA + Acetaldehyde <=> NADH + Acetyl-CoA + H+  (cytosol)
   Genes: 33959_._146_._peg_._1883
2. L-phenylalanine carboxy-lyase (phenylethylamine-forming), EC 4.1.1.28, 4.1.1.53
   L-Phenylalanine + H+ => CO2 + Phenethylamine  (cytosol)
   Genes: 33959_._146_._peg_._1433
Subsystem: Phenylalanine metabolism

1. Acetyl-CoA:acetyl-CoA C-acetyltransferase, EC 2.3.1.9
   2 Acetyl-CoA <=> CoA + Acetoacetyl-CoA  (cytosol)
   Genes: 33959_._146_._peg_._767 or 33959_._146_._peg_._767
2. primary_alcohol:NAD+ oxidoreductase, EC 1.1.1.1, 1.1.1.71
   NAD + 1-Alcohol <=> NADH + H+ + RCHO  (cytosol)
   Genes: 33959_._146_._peg_._1224 or 33959_._146_._peg_._1244 or 33959_._146_._peg_._1883
Subsystem: Fatty Acid Degradation

1. L-Citrulline N5-carbamoyldihydrolase, EC 3.5.1.20
   H2O + 2 H+ + Citrulline <=> CO2 + NH3 + Ornithine  (cytosol)
   Genes: 33959_._146_._peg_._1368 or 33959_._146_._peg_._1574 or 33959_._146_._peg_._375
Subsystem: L-proline biosynthesis II (from arginine)

1. UDP-N-acetyl-D-mannosamine:N-acetyl-beta-D-glucosaminyldiphosphoundecaprenol beta-1,4-N-acetylmannosaminyltransferase, EC 2.4.1.187
   UDP-N-acetyl-D-mannosamine + Undecaprenyl diphospho N-acetyl-glucosamine <=> UDP + N-Acetyl-beta-D-mannosaminyl-1,4-N-acetyl-D- glucosaminyldiphosphoundecaprenol  (cytosol)
   Genes: 33959_._146_._peg_._1826
Subsystem: poly(ribitol phosphate) wall teichoic acid biosynthesis I (B. subtilis)

1. rxn07312, EC 2.1.1.41
   S-Adenosyl-L-methionine + Cycloartenol <=> S-Adenosyl-homocysteine + H+ + 24-Methylenecycloartanol  (cytosol)
   Genes: 33959_._146_._peg_._1358
2. S-Adenosyl-L-methionine:zymosterol C-methyltransferase, EC 2.1.1.41
   S-Adenosyl-L-methionine + Zymosterol <=> S-Adenosyl-homocysteine + H+ + Fecosterol  (cytosol)
   Genes: 33959_._146_._peg_._1358
Subsystem: Steroid biosynthesis

1. sucrose:sucrose 1'-beta-D-fructosyltransferase, EC 2.4.1.99
   2 Sucrose <=> D-Glucose + 1F-beta-D-Fructosylsucrose  (cytosol)
   Genes: 33959_._146_._peg_._1246 or 33959_._146_._peg_._1823
Subsystem: fructan biosynthesis

1. glycerol transport in/out via diffusion reversible
   Glycerol [cytosol] <=> Glycerol [extracellular]
   Genes: 33959_._146_._peg_._133
Subsystem: glycerol degradation I

1. ATP:3'-dephospho-CoA 5-triphosphoribosyltransferase, EC 2.4.2.52, 2.7.8.25
   ATP + Dephospho-CoA <=> Adenine + 2'-(5''-triphosphoribosyl)-3'-dephospho-CoA  (cytosol)
   Genes: 33959_._146_._peg_._1018
Subsystem: citrate lyase activation

1. ATP:1D-myo-inositol-1,3,4,6-tetrakisphosphate 5-phosphotransferase, EC 2.7.1.140
   ATP + Inositol 1,3,4,6-tetrakisphosphate <=> ADP + Inositol 1,3,4,5,6-pentakisphosphate  (cytosol)
   Genes: 33959_._146_._peg_._1687
Subsystem: Inositol phosphate metabolism

1. rxn03762, EC 2.5.1.66
   L-Arginine + Glyceraldehyde3-phosphate <=> Phosphate + H+ + L-N2-(2-Carboxyethyl)arginine  (cytosol)
   Genes: 33959_._146_._peg_._1605
Subsystem: Clavulanic acid biosynthesis

1. Sedoheptulose 1,7-bisphosphate D-glyceraldehyde-3-phosphate-lyase, EC 4.1.2.-, 4.1.2.13
   Sedoheptulose 1,7-bisphosphate <=> Glycerone-phosphate + D-Erythrose4-phosphate  (cytosol)
   Genes: 33959_._146_._peg_._120
2. D-fructose-6-phosphate D-erythrose-4-phosphate-lyase (adding phosphate; acetyl-phosphate-forming), EC 4.1.2.22
   Phosphate + D-fructose-6-phosphate => H2O + Acetylphosphate + D-Erythrose4-phosphate  (cytosol)
   Genes: 33959_._146_._peg_._1934
Subsystem: Carbon fixation in photosynthetic organisms

1. acetyl-CoA:acetoacetyl-CoA C-acetyltransferase (thioester-hydrolysing, carboxymethyl-forming), EC 2.3.3.10, 4.1.3.5
   H2O + Acetyl-CoA + Acetoacetyl-CoA => CoA + H+ + HMG-CoA  (cytosol)
   Genes: 33959_._146_._peg_._769
Subsystem: Synthesis and degradation of ketone bodies

1. rxn07261, EC 2.7.8.1
   CMP + 2 H+ + Plasmenylethanolamine <=> CDPethanolamine + 1-Alkenyl-2-acylglycerol  (cytosol)
   Genes: 33959_._146_._peg_._1058
2. CDPethanolamine:1-alkyl-2-acylglycerol ethanolaminephosphotransferase, EC 2.7.8.1
   CDPethanolamine + 1-Alkyl-2-acylglycerol <=> CMP + 2 H+ + 1-Alkyl-2-acylglycerophosphoethanolamine  (cytosol)
   Genes: 33959_._146_._peg_._1058
Subsystem: Ether lipid metabolism

1. UDP galactose:undecaprenyl-phosphate galactose phosphotransferase, EC 2.7.8.6
   UDP-galactose + Undecaprenylphosphate <=> UMP + alpha-D-Galactosyl-diphosphoundecaprenol  (cytosol)
   Genes: 33959_._146_._peg_._1112
Subsystem: succinoglycan biosynthesis

1. rxn03921, EC 1.2.1.-
   H2O + NAD + 1-Hydroxy-2-naphthaldehyde <=> NADH + 2 H+ + 1-Hydroxy-2-naphthoate  (cytosol)
   Genes: 33959_._146_._peg_._1440
2. 2-formylbenzoate:NAD+ oxidoreductase, EC 1.2.1.78
   H2O + NAD + o-Formylbenzoic acid <=> NADH + 2 H+ + Phthalate  (cytosol)
   Genes: 33959_._146_._peg_._1440
Subsystem: Polycyclic aromatic hydrocarbon degradation

1. 6-Amino-2-oxohexanoate cyclation
   2-Oxo-6-aminocaproate => H2O + H+ + delta1-Piperideine-2-carboxylate  (cytosol)
Subsystem: Lysine degradation

1. trans-3-Chloro-2-propene-1-ol:NAD+ oxidoreductase, EC 1.1.1.1
   NAD + trans-3-Chloro-2-propene-1-ol <=> NADH + H+ + 3-Chloroallyl aldehyde  (cytosol)
   Genes: 33959_._146_._peg_._1224 or 33959_._146_._peg_._1244 or 33959_._146_._peg_._1883
2. cis-3-Chloro-2-propene-1-ol:NAD+ oxidoreductase, EC 1.1.1.1
   NAD + cis-3-Chloro-2-propene-1-ol <=> NADH + H+ + cis-3-Chloroallyl aldehyde  (cytosol)
   Genes: 33959_._146_._peg_._1224 or 33959_._146_._peg_._1244 or 33959_._146_._peg_._1883
Subsystem: Chloroalkane and chloroalkene degradation

1. S-Adenosyl-L-methionine:5,7,4'-trihydroxyflavone 4'-O-methyltransferase, EC 2.1.1.75
   S-Adenosyl-L-methionine + Apigenin <=> S-Adenosyl-homocysteine + H+ + Acacetin  (cytosol)
   Genes: 33959_._146_._peg_._1325 or 33959_._146_._peg_._1326
Subsystem: Flavone and flavonol biosynthesis

1. (R)-Acetoin racemase, EC 5.1.2.4
   ACTN <=> (S)-Acetoin  (cytosol)
   Genes: 33959_._146_._peg_._1293
Subsystem: Butanoate metabolism

1. Farnesyl diphosphate:Isopentenyl diphosphate farnesyl cistransferase, EC 2.5.1.-
   Isopentenyldiphosphate + Farnesyldiphosphate => PPi + H+ + trans,trans,cis-Geranylgeranyl diphosphate  (cytosol)
   Genes: 33959_._146_._peg_._1333
Subsystem: rubber biosynthesis

1. nitrite:NADP+ oxidoreductase, EC 1.7.1.2, 1.7.1.3
   H2O + NADP + Nitrite <=> NADPH + H+ + Nitrate  (cytosol)
   Genes: 33959_._146_._peg_._248
Subsystem: Nitrogen metabolism

1. dimethylallyl-diphosphate:leachianone-G 2''-dimethylallyltransferase, EC 2.5.1.71
   DMAPP + Leachianone G <=> PPi + H+ + Sophoraflavanone G  (cytosol)
   Genes: 33959_._146_._peg_._761
Subsystem: sophoraflavanone G biosynthesis

1. rxn11040, EC 1.1.1.343, 1.1.1.44
   NAD + 6-Phospho-D-gluconate <=> NADH + CO2 + D-Ribulose5-phosphate  (cytosol)
   Genes: 33959_._146_._peg_._432
Subsystem: heterolactic fermentation

1. F(1)-ATPase, EC 3.6.3.14, 7.1.2.2
   ADP [cytosol] + Phosphate [cytosol] + 4 H+ [extracellular] <=> H2O [cytosol] + ATP [cytosol] + 3 H+ [cytosol]
   Genes: 33959_._146_._peg_._1023 and 33959_._146_._peg_._1024 and 33959_._146_._peg_._1025 and 33959_._146_._peg_._1026
Subsystem: ATP biosynthesis

1. alanine racemase, EC 5.1.1.1
   L-Alanine <=> D-Alanine  (cytosol)
   Genes: 33959_._146_._peg_._899 or 33959_._146_._peg_._482
2. D-AlanineD-Alanine ligase (ADP-forming), EC 6.3.2.4
   ATP + 2 D-Alanine => ADP + Phosphate + H+ + Ala-Ala  (cytosol)
Subsystem: D-Alanine metabolism

1. CTP:3-deoxy-D-manno-octulosonate cytidylyltransferase, EC 2.7.7.38
   CTP + KDO => PPi + H+ + CMP-KDO  (cytosol)
   Genes: 33959_._146_._peg_._1334
Subsystem: Lipopolysaccharide biosynthesis

1. D-lactate dehydrogenase, EC 1.1.-.-, 1.1.2.4, 1.1.5.-
   D-Lactate + Ubiquinone-8 => Pyruvate + Ubiquinol-8  (cytosol)
   Genes: 33959_._146_._peg_._384
Subsystem: superpathway of methylglyoxal degradation

1. dihydronicotinamide adenine dinucleotide-coenzyme Q reductase, EC 1.6.5.2, 1.6.5.3, 1.6.5.9
   NADH + H+ + Ubiquinone-8 => NAD + Ubiquinol-8  (cytosol)
   Genes: 33959_._146_._peg_._1444
Subsystem: aerobic respiration I (cytochrome c)

1. 2'-hydroxybiphenyl-2-sulfinate sulfohydrolase, EC 3.13.1.3
   H2O + 2'-Hydroxybiphenyl-2-sulfinate <=> Sulfite + 2-Biphenylol  (cytosol)
   Genes: 33959_._146_._peg_._1618
Subsystem: dibenzothiophene desulfurization

1. 3-Ketolactose galactohydrolase, EC 3.2.1.23
   H2O + 3-Ketolactose <=> beta-D-Glucose + 3-Keto-beta-D-galactose  (cytosol)
   Genes: 33959_._146_._peg_._1996
Subsystem: lactose degradation II

1. violaxanthin-neoxanthin isomerase (epoxide-opening), EC 5.3.99.9
   Violaxanthin <=> Neoxanthin  (cytosol)
   Genes: 33959_._146_._peg_._1666 or 33959_._146_._peg_._194
2. violaxanthin-neoxanthin isomerase (epoxide-opening), EC 5.3.99.9
   9'-cis-Neoxanthin <=> 9-cis-Violaxanthin  (cytosol)
   Genes: 33959_._146_._peg_._1666 or 33959_._146_._peg_._194
Subsystem: Carotenoid biosynthesis

1. (Z)-phenylacetaldehyde-oxime hydro-lyase, EC 4.99.1.7
   (Z)-Phenylacetaldehyde oxime <=> H2O + Benzyl cyanide  (cytosol)
   Genes: 33959_._146_._peg_._899
Subsystem: Cyanoamino acid metabolism

1. geranylgeranyl-diphosphate:isopentenyl-diphosphate transtransferase, EC 2.5.1.81
   Isopentenyldiphosphate + Geranylgeranyl diphosphate => PPi + H+ + pendp  (cytosol)
   Genes: 33959_._146_._peg_._213
Subsystem: ophiobolin F biosynthesis

1. Trichloroethanol:NAD+ oxidoreductase, EC 1.1.1.1
   NADH + H+ + Chloral hydrate <=> H2O + NAD + Trichloroethanol  (cytosol)
   Genes: 33959_._146_._peg_._1224 or 33959_._146_._peg_._1244 or 33959_._146_._peg_._1883
Subsystem: Metabolism of xenobiotics by cytochrome P450

1. CMP-N-acetylneuraminate:alpha-N-acetylneuraminyl-2,3-beta-D-galactoside alpha-2,8-N-acetylneuraminyltransferase, EC 2.4.99.8
   CMP-N-acetylneuraminate + GM3 <=> CMP + H+ + GD3  (cytosol)
   Genes: 33959_._146_._peg_._1281
2. D-Galactosyl-N-acetyl-D-galactosaminyl-(N-acetylneuraminyl)-D- galactosyl-D-glucosylceramide galactohydrolase, EC 3.2.1.23
   H2O + GM1 <=> Galactose + GM2  (cytosol)
   Genes: 33959_._146_._peg_._1996
Subsystem: Glycosphingolipid biosynthesis - ganglio series

1. 4-Carboxymuconolactone carboxy-lyase, EC 4.1.1.44
   H+ + 4-Carboxymuconolactone => CO2 + 3-oxoadipate-enol-lactone  (cytosol)
   Genes: 33959_._146_._peg_._1881
2. 4-hydroxybenzoate,NADH:oxygen oxidoreductase (1-hydroxylating, decarboxylating), EC 1.14.13.64
   H2O + NAD + CO2 + Quinol => NADH + O2 + 2 H+ + 4-Hydroxybenzoate  (cytosol)
Subsystem: Benzoate degradation

1. rxn02604, EC 3.2.1.119
   Mandelonitrile + Vicianose <=> H2O + (R)-Vicianin  (cytosol)
   Genes: 33959_._146_._peg_._558
Subsystem: vicianin bioactivation

1. rxn04658, EC 1.2.1.-
   NADPH + H+ + N2-Acetyl-L-aminoadipyl-delta-phosphate => NADP + Phosphate + N2-Acetyl-L-aminoadipate semialdehyde  (cytosol)
   Genes: 33959_._146_._peg_._1440
Subsystem: L-lysine biosynthesis V

1. Glycerol:NAD+ oxidoreductase, EC 1.1.1.-, 1.1.1.1, 1.1.1.21
   NAD + Glycerol <=> NADH + H+ + D-Glyceraldehyde  (cytosol)
   Genes: 33959_._146_._peg_._1224 or 33959_._146_._peg_._1244 or 33959_._146_._peg_._1883
Subsystem: Glycerolipid metabolism

1. 5'-deoxy-5-fluorocytidine aminohydrolase, EC 3.5.4.5
   H2O + H+ + 5'-Deoxy-5-fluorocytidine <=> NH3 + Doxifluridine  (cytosol)
   Genes: 33959_._146_._peg_._1278
Subsystem: Drug metabolism - other enzymes

1. methyloxaloacetate carboxy-lyase (2-oxobutanoate-forming), EC 4.1.1.3
   CO2 + 2-Oxobutyrate <=> H+ + Methyloxaloacetate  (cytosol)
   Genes: 33959_._146_._peg_._1485
2. (3S)-citramalyl-CoA hydro-lyase (itaconyl-CoA-forming), EC 4.2.1.56
   L-Citramalyl-CoA <=> H2O + Itaconyl-CoA  (cytosol)
   Genes: 33959_._146_._peg_._1585
Subsystem: C5-Branched dibasic acid metabolism

1. ATP:Sedoheptulose 7-phosphate 1-phosphotransferase, EC 2.7.1.11
   ATP + Sedoheptulose7-phosphate <=> ADP + H+ + Sedoheptulose 1,7-bisphosphate  (cytosol)
   Genes: 33959_._146_._peg_._1173 or (33959_._146_._peg_._469 or 33959_._146_._peg_._470)
Subsystem: sedoheptulose bisphosphate bypass

1. D-glucose-6-phosphate:NADP+ 1-oxidoreductase, EC 1.1.1.363, 1.1.1.49
   NADP + D-glucose-6-phosphate <=> NADPH + H+ + 6-phospho-D-glucono-1-5-lactone  (cytosol)
   Genes: 33959_._146_._peg_._87
Subsystem: pentose phosphate pathway (oxidative branch) I

1. D-Arabinonate hydro-lyase, EC 4.2.1.5
   D-Arabinonate <=> H2O + 2-Dehydro-3-deoxy-D-xylonate  (cytosol)
   Genes: 33959_._146_._peg_._649 or 33959_._146_._peg_._790
Subsystem: superpathway of pentose and pentitol degradation

1. (S)-3-methyl-2-oxopentanoate:NAD+ 2-oxidoreductase (CoA-methylbutanoylating), EC 1.2.1.-, 1.2.1.25
   NAD + CoA + 3MOP => NADH + CO2 + 2-Methylbutyryl-CoA  (cytosol)
Subsystem: L-isoleucine degradation I

1. L-Isoleucine:NAD+ oxidoreductase(deaminating), EC 1.4.1.9
   H2O + NAD + L-Isoleucine => NADH + NH3 + H+ + 3MOP  (cytosol)
Subsystem: Valine, leucine and isoleucine biosynthesis

1. S-adenosyl-L-methionine:N,N-dimethylglycine N-methyltransferase, EC 2.1.1.-, 2.1.1.157, 2.1.1.161
   S-Adenosyl-homocysteine + H+ + BET => S-Adenosyl-L-methionine + Dimethylglycine  (cytosol)
2. S-adenosyl-L-methionine:sarcosine N-methyltransferase, EC 2.1.1.-, 2.1.1.156, 2.1.1.157
   S-Adenosyl-homocysteine + H+ + Dimethylglycine => S-Adenosyl-L-methionine + Sarcosine  (cytosol)
Subsystem: glycine betaine biosynthesis IV (from glycine)

1. FabH, EC 2.3.1.180
   CoA + CO2 + Acetoacetyl-ACP => Acetyl-CoA + Malonyl-acyl-carrierprotein-  (cytosol)
2. fatty-acyl-ACP hydrolase, EC 3.1.2.14
   ocdca + ACP => H2O + Octadecanoyl-ACP  (cytosol)
Subsystem: Fatty acid biosynthesis

1. UDP-N-acetyl-D-glucosamine:undecaprenyl-phosphate N-acetyl-D-glucosamine phosphotransferase, EC 2.7.8.33
   UDP-N-acetylglucosamine + Undecaprenylphosphate => UMP + Undecaprenyl diphospho N-acetyl-glucosamine  (cytosol)
Subsystem: enterobacterial common antigen biosynthesis

1. 4-methyl-2-oxopentanoate:NAD+ oxidoreductase (CoA-mehtylpropanoylating), EC 1.2.1.25
   NAD + CoA + 4MOP => NADH + CO2 + Isovaleryl-CoA  (cytosol)
Subsystem: L-leucine degradation I